Ascorbate and aldarate metabolism in Alistipes communis
Subsystem of 2585118.3 (emmamglass/ProbioticsAndWomensHealth), a genome-scale metabolic model of Alistipes communis. It holds 3 reactions and 5 genes.
The model file names no subsystems; reactions are grouped by the subsystem or pathway that their identifiers have in BiGG, VMH, KEGG or MetaCyc, so a group may be only a fragment of its pathway.
Gene identifiers with a prefix, such as palb:EJC50_05875, appear to be sequence matches in KEGG and can belong to other species.

1. L-Galactose:Nad+ 1-Oxidoreductase (rxn07490_c), EC 1.1.1.122, 1.1.1.316
   L-Galactose + NAD ⇌ L-Galactono-1,4-lactone + NADH + H+  (cytosol)
   Genes: palb:EJC50_05875 or ccz:CCALI_02601

2. L-ascorbate 6-phosphate lactonase (rxn07492_c), EC 3.1.1.-
   L-Ascorbate 6-phosphate + H2O ⇌ 3-keto-L-gulonate-6-phosphate  (cytosol)
   Genes: paeq:R50912_23395 or acg:AWM71_03535

3. D-Glucuronolactone:NAD+ oxidoreductase (rxn02122_c), EC 1.2.1.3
   Glucurone + 2 H2O + NAD ⇌ D-Glucarate + NADH + 3 H+  (cytosol)
   Genes: acou:A5CBH24_24920

Genes: palb:EJC50_05875, ccz:CCALI_02601, paeq:R50912_23395, acg:AWM71_03535, acou:A5CBH24_24920